A KEGG organism pathway
Organism: Dechloromonas aromatica (Prokaryotes > Bacteria > Betaproteobacteria > Dechloromonas) (part 2 of 2)
The steps and any description are KEGG's general ones. This genome's genes are matched to them by orthology.

## Reaction sequence 14
3. From the substrate of step 1: Octanoyl-[acp] => [Glycine cleavage system H]-N6-octanoyl-L-lysine. Octanoyl-[acp] + Glycine cleavage system H <=> [Glycine cleavage system H]-N6-octanoyl-L-lysine + Acyl-carrier protein (R12428, EC 2.3.1.181). Catalysed by lipoyl(octanoyl) transferase: Daro_0288.
4. [Glycine cleavage system H]-N6-octanoyl-L-lysine => Dihydrolipoylprotein. [Glycine cleavage system H]-N6-octanoyl-L-lysine + [Fe-S] cluster scaffold protein carrying a [4Fe-4S]2+ cluster + 2 S-Adenosyl-L-methionine + 2 Reduced [2Fe-2S] ferredoxin + 8 H+ <=> Dihydrolipoylprotein + [Fe-S] cluster scaffold protein + 2 Hydrogen sulfide + 4 Fe2+ + 2 L-Methionine + 2 5'-Deoxyadenosine + 2 Oxidized [2Fe-2S] ferredoxin (R12424, EC 2.8.1.8). Catalysed by lipoyl synthase: Daro_0287.

## Reaction sequence 15
1. L-Glutamate => gamma-L-Glutamyl-L-cysteine. ATP + L-Glutamate + L-Cysteine <=> ADP + Orthophosphate + gamma-L-Glutamyl-L-cysteine (R00894, EC 6.3.2.2). Catalysed by glutamate---cysteine ligase: Daro_0011.
2. gamma-L-Glutamyl-L-cysteine => Glutathione. ATP + gamma-L-Glutamyl-L-cysteine + Glycine <=> ADP + Orthophosphate + Glutathione (R00497, EC 6.3.2.3). Catalysed by glutathione synthase: Daro_0010.

## Reaction sequence 16 (genes listed for only part of it)
1. Uroporphyrinogen III => Precorrin 2. 2 S-Adenosyl-L-methionine + Uroporphyrinogen III <=> 2 S-Adenosyl-L-homocysteine + Precorrin 2 (R03194, EC 2.1.1.107). Catalysed by uroporphyrin-III C-methyltransferase: Daro_3275; uroporphyrin-III C-methyltransferase: Daro_3672.
2. Precorrin 2 => Sirohydrochlorin. Reaction R03947. No gene is listed for this step.
3. Sirohydrochlorin => Cobalt-sirohydrochlorin. Sirohydrochlorin + Cobalt ion <=> Cobalt-sirohydrochlorin + 2 H+ (R05807, EC 4.99.1.3). Catalysed by sirohydrochlorin cobaltochelatase: Daro_0828, Daro_1692.
4. Cobalt-sirohydrochlorin => Cobalt-factor III. Cobalt-sirohydrochlorin + S-Adenosyl-L-methionine <=> Cobalt-factor III + S-Adenosyl-L-homocysteine (R05808, EC 2.1.1.151). Catalysed by precorrin-2/cobalt-factor-2 C20-methyltransferase: Daro_1688.
5. Cobalt-factor III => Cobalt-precorrin 4. S-Adenosyl-L-methionine + Cobalt-factor III + Reduced acceptor <=> S-Adenosyl-L-homocysteine + Cobalt-precorrin 4 + Acceptor (R11580, EC 2.1.1.272). Catalysed by precorrin-3B C17-methyltransferase / cobalt-factor III methyltransferase: Daro_1685.
6. Cobalt-precorrin 4 => Cobalt-precorrin 5A. Cobalt-precorrin 4 + S-Adenosyl-L-methionine <=> Cobalt-precorrin 5A + S-Adenosyl-L-homocysteine (R05810, EC 2.1.1.271). Catalysed by precorrin-4/cobalt-precorrin-4 C11-methyltransferase: Daro_1693.
7. Cobalt-precorrin 5A => Cobalt-precorrin 5B. Cobalt-precorrin 5A + H2O <=> Cobalt-precorrin 5B + Acetaldehyde (R07772, EC 3.7.1.12). Catalysed by cobalt-precorrin 5A hydrolase: Daro_1686, Daro_1687.
8. Cobalt-precorrin 5B => Cobalt-precorrin 6. Cobalt-precorrin 5B + S-Adenosyl-L-methionine <=> Cobalt-precorrin 6 + S-Adenosyl-L-homocysteine (R07773, EC 2.1.1.195). Catalysed by cobalt-precorrin-5B (C1)-methyltransferase: Daro_1690.
9. Cobalt-precorrin 6 => Cobalt-dihydro-precorrin 6. Reaction R05812. No gene is listed for this step.
10. Cobalt-dihydro-precorrin 6 => Cobalt-precorrin 7. Cobalt-dihydro-precorrin 6 + S-Adenosyl-L-methionine <=> Cobalt-precorrin 7 + S-Adenosyl-L-homocysteine + CO2 (R07774, EC 2.1.1.196). Catalysed by precorrin-6B C5,15-methyltransferase / cobalt-precorrin-6B C5,C15-methyltransferase: Daro_1689.
11. Cobalt-precorrin 7 => Cobalt-precorrin 8. Cobalt-precorrin 7 + S-Adenosyl-L-methionine <=> Cobalt-precorrin 8 + S-Adenosyl-L-homocysteine (R07775, EC 2.1.1.289). Catalysed by precorrin-6B C5,15-methyltransferase / cobalt-precorrin-6B C5,C15-methyltransferase: Daro_1689.
12. Cobalt-precorrin 8 <=> Cobyrinate (R05814, EC 5.4.99.60). Catalysed by precorrin-8X/cobalt-precorrin-8 methylmutase: Daro_1691.
13. Cobyrinate => Cob(II)yrinate a,c diamide. Cobyrinate + 2 L-Glutamine + 2 ATP + 2 H2O <=> Cob(II)yrinate a,c diamide + 2 L-Glutamate + 2 ADP + 2 Orthophosphate (R05815, EC 6.3.5.11). Catalysed by cobyrinic acid a,c-diamide synthase: Daro_4034.

## Reaction sequence 17 (genes listed for only part of it)
1. GTP => 2,5-Diamino-6-(5-phospho-D-ribosylamino)pyrimidin-4(3H)-one. GTP + 4 H2O <=> Formate + 2,5-Diamino-6-(5-phospho-D-ribosylamino)pyrimidin-4(3H)-one + 2 Orthophosphate (R00425, EC 3.5.4.25). Catalysed by 3,4-dihydroxy 2-butanone 4-phosphate synthase / GTP cyclohydrolase II: Daro_3737.
2. 2,5-Diamino-6-(5-phospho-D-ribosylamino)pyrimidin-4(3H)-one => 5-Amino-6-(5'-phosphoribosylamino)uracil. 2,5-Diamino-6-(5-phospho-D-ribosylamino)pyrimidin-4(3H)-one + H2O <=> 5-Amino-6-(5'-phosphoribosylamino)uracil + Ammonia (R03459, EC 3.5.4.26). Catalysed by diaminohydroxyphosphoribosylaminopyrimidine deaminase / 5-amino-6-(5-phosphoribosylamino)uracil reductase: Daro_0605.
3. 5-Amino-6-(5'-phosphoribosylamino)uracil => 5-Amino-6-(5'-phospho-D-ribitylamino)uracil. 5-Amino-6-(5'-phospho-D-ribitylamino)uracil + NADP+ <=> 5-Amino-6-(5'-phosphoribosylamino)uracil + NADPH + H+ (R03458, EC 1.1.1.193). Catalysed by diaminohydroxyphosphoribosylaminopyrimidine deaminase / 5-amino-6-(5-phosphoribosylamino)uracil reductase: Daro_0605.
4. 5-Amino-6-(5'-phospho-D-ribitylamino)uracil => 5-Amino-6-(1-D-ribitylamino)uracil. Reaction R07280. No gene is listed for this step.
5. New starting compound: D-Ribulose 5-phosphate => L-3,4-Dihydroxybutan-2-one 4-phosphate. D-Ribulose 5-phosphate <=> L-3,4-Dihydroxybutan-2-one 4-phosphate + Formate (R07281, EC 4.1.99.12). Catalysed by 3,4-dihydroxy 2-butanone 4-phosphate synthase / GTP cyclohydrolase II: Daro_3737.
6. 5-Amino-6-(1-D-ribitylamino)uracil + L-3,4-Dihydroxybutan-2-one 4-phosphate => 6,7-Dimethyl-8-(D-ribityl)lumazine. 5-Amino-6-(1-D-ribitylamino)uracil + L-3,4-Dihydroxybutan-2-one 4-phosphate <=> 6,7-Dimethyl-8-(D-ribityl)lumazine + 2 H2O + Orthophosphate (R04457, EC 2.5.1.78). Catalysed by 6,7-dimethyl-8-ribityllumazine synthase: Daro_3738.
7. 6,7-Dimethyl-8-(D-ribityl)lumazine => Riboflavin. 2 6,7-Dimethyl-8-(D-ribityl)lumazine <=> Riboflavin + 5-Amino-6-(1-D-ribitylamino)uracil (R00066, EC 2.5.1.9). Catalysed by riboflavin synthase: Daro_4095.
8. Riboflavin => FMN. ATP + Riboflavin <=> ADP + FMN (R00549, EC 2.7.1.26). Catalysed by riboflavin kinase / FMN adenylyltransferase: Daro_3047.
9. FMN => FAD. ATP + FMN <=> Diphosphate + FAD (R00161, EC 2.7.7.2). Catalysed by riboflavin kinase / FMN adenylyltransferase: Daro_3047.

## Reaction sequence 18 (genes listed for only part of it)
1. Chorismate <=> Isochorismate (R01717, EC 5.4.4.2). Catalysed by menaquinone-specific isochorismate synthase: Daro_2823.
2. Isochorismate => 2-Succinyl-5-enolpyruvyl-6-hydroxy-3-cyclohexene-1-carboxylate. Isochorismate + 2-Oxoglutarate <=> 2-Succinyl-5-enolpyruvyl-6-hydroxy-3-cyclohexene-1-carboxylate + CO2 (R08165, EC 2.2.1.9). Catalysed by 2-succinyl-5-enolpyruvyl-6-hydroxy-3-cyclohexene-1-carboxylate synthase: Daro_2345.
3. 2-Succinyl-5-enolpyruvyl-6-hydroxy-3-cyclohexene-1-carboxylate => (1R,6R)-6-Hydroxy-2-succinylcyclohexa-2,4-diene-1-carboxylate. Reaction R08166. No gene is listed for this step.
4. (1R,6R)-6-Hydroxy-2-succinylcyclohexa-2,4-diene-1-carboxylate => 2-Succinylbenzoate. 2-Succinylbenzoate + H2O <=> (1R,6R)-6-Hydroxy-2-succinylcyclohexa-2,4-diene-1-carboxylate (R04031, EC 4.2.1.113). Catalysed by o-succinylbenzoate synthase: Daro_1615.
5. 2-Succinylbenzoate => 2-Succinylbenzoyl-CoA. ATP + 2-Succinylbenzoate + CoA <=> AMP + Diphosphate + 2-Succinylbenzoyl-CoA (R04030, EC 6.2.1.26). Catalysed by o-succinylbenzoate---CoA ligase: Daro_2822.
6. 2-Succinylbenzoyl-CoA => 1,4-Dihydroxy-2-naphthoyl-CoA. 2-Succinylbenzoyl-CoA <=> 1,4-Dihydroxy-2-naphthoyl-CoA + H2O (R07263, EC 4.1.3.36). Catalysed by naphthoate synthase: Daro_1616.
7. 1,4-Dihydroxy-2-naphthoyl-CoA => 1,4-Dihydroxy-2-naphthoate. 1,4-Dihydroxy-2-naphthoyl-CoA + H2O <=> 1,4-Dihydroxy-2-naphthoate + CoA (R07262, EC 3.1.2.28). Catalysed by 1,4-dihydroxy-2-naphthoyl-CoA hydrolase: Daro_3232.
8. 1,4-Dihydroxy-2-naphthoate + all-trans-Polyprenyl diphosphate => Demethylmenaquinol. all-trans-Polyprenyl diphosphate + 1,4-Dihydroxy-2-naphthoate <=> Demethylmenaquinol + Diphosphate + CO2 (R10757, EC 2.5.1.74). Catalysed by 1,4-dihydroxy-2-naphthoate polyprenyltransferase: Daro_3664.
9. Demethylmenaquinol => Menaquinol. Demethylmenaquinol + S-Adenosyl-L-methionine <=> Menaquinol + S-Adenosyl-L-homocysteine (R09736, EC 2.1.1.163). Catalysed by demethylmenaquinone methyltransferase / 2-methoxy-6-polyprenyl-1,4-benzoquinol methylase: Daro_4117.

## Reaction sequence 19
1. L-Glutamine => Carbamoyl phosphate. 2 ATP + L-Glutamine + HCO3- + H2O <=> 2 ADP + Orthophosphate + L-Glutamate + Carbamoyl phosphate (R00575, EC 6.3.5.5). Catalysed by carbamoyl-phosphate synthase large subunit: Daro_0939; carbamoyl-phosphate synthase small subunit: Daro_0938.
2. Carbamoyl phosphate => N-Carbamoyl-L-aspartate. Carbamoyl phosphate + L-Aspartate <=> Orthophosphate + N-Carbamoyl-L-aspartate (R01397, EC 2.1.3.2). Catalysed by aspartate carbamoyltransferase catalytic subunit: Daro_3890.
3. N-Carbamoyl-L-aspartate => (S)-Dihydroorotate. (S)-Dihydroorotate + H2O <=> N-Carbamoyl-L-aspartate (R01993, EC 3.5.2.3). Catalysed by dihydroorotase: Daro_0506, Daro_3889.
4. (S)-Dihydroorotate => Orotate. (S)-Dihydroorotate + Fumarate <=> Orotate + Succinate (R01867, EC 1.3.98.1). Catalysed by dihydroorotate dehydrogenase (fumarate): Daro_2839. Alternatively: (S)-Dihydroorotate + Quinone <=> Orotate + Hydroquinone (R01868, EC 1.3.5.2). Catalysed by dihydroorotate dehydrogenase: Daro_1164.
5. Orotate + 5-Phospho-alpha-D-ribose 1-diphosphate => Orotidine 5'-phosphate. Orotidine 5'-phosphate + Diphosphate <=> Orotate + 5-Phospho-alpha-D-ribose 1-diphosphate (R01870, EC 2.4.2.10). Catalysed by orotate phosphoribosyltransferase: Daro_0122.
6. Orotidine 5'-phosphate => UMP. Orotidine 5'-phosphate <=> UMP + CO2 (R00965, EC 4.1.1.23). Catalysed by orotidine-5'-phosphate decarboxylase: Daro_3450.

## Reaction sequence 20 (genes listed for only part of it)
1. Uroporphyrinogen III => Precorrin 2. Reaction R03194 (Daro_3275, Daro_3672), as in step 1 of reaction sequence 16.
2. Precorrin 2 => Precorrin 3A. S-Adenosyl-L-methionine + Precorrin 2 <=> S-Adenosyl-L-homocysteine + Precorrin 3A + H+ (R03948, EC 2.1.1.130). Catalysed by precorrin-2/cobalt-factor-2 C20-methyltransferase: Daro_1688.
3. Precorrin 3A => Precorrin 3B. Reaction R05217. No gene is listed for this step.
4. Precorrin 3B => Precorrin 4. S-Adenosyl-L-methionine + Precorrin 3B <=> S-Adenosyl-L-homocysteine + Precorrin 4 (R05180, EC 2.1.1.131). Catalysed by precorrin-3B C17-methyltransferase / cobalt-factor III methyltransferase: Daro_1685.
5. Precorrin 4 => Precorrin 5. S-Adenosyl-L-methionine + Precorrin 4 <=> S-Adenosyl-L-homocysteine + Precorrin 5 (R05181, EC 2.1.1.133). Catalysed by precorrin-4/cobalt-precorrin-4 C11-methyltransferase: Daro_1693.
6. Precorrin 5 => Precorrin 6X. Reaction R05219. No gene is listed for this step.
7. Precorrin 6X => Precorrin 6Y. Reaction R05150. No gene is listed for this step.
8. Precorrin 6Y => Precorrin 8X. 2 S-Adenosyl-L-methionine + Precorrin 6Y <=> 2 S-Adenosyl-L-homocysteine + Precorrin 8X + CO2 (R05149, EC 2.1.1.132). Catalysed by precorrin-6B C5,15-methyltransferase / cobalt-precorrin-6B C5,C15-methyltransferase: Daro_1689.
9. Precorrin 8X <=> Hydrogenobyrinate (R05177, EC 5.4.99.61). Catalysed by precorrin-8X/cobalt-precorrin-8 methylmutase: Daro_1691.
10. Hydrogenobyrinate => Hydrogenobyrinate a,c diamide. Hydrogenobyrinate + 2 L-Glutamine + 2 ATP + 2 H2O <=> Hydrogenobyrinate a,c diamide + 2 Orthophosphate + 2 L-Glutamate + 2 ADP (R05224, EC 6.3.5.9). Catalysed by cobyrinic acid a,c-diamide synthase: Daro_4034.
11. Hydrogenobyrinate a,c diamide => Cob(II)yrinate a,c diamide. Reaction R05227. No gene is listed for this step.

## Reaction sequence 21 (genes listed for only part of it)
1. Sulfur-carrier protein => Adenylyl-[sulfur-carrier protein]. Reaction R07459. No gene is listed for this step.
2. Adenylyl-[sulfur-carrier protein] => Thiocarboxy-[sulfur-carrier protein]. Reaction R07461. No gene is listed for this step.
3. New starting compound: L-Tyrosine => Iminoglycine. Reaction R10246. No gene is listed for this step.
4. 1-Deoxy-D-xylulose 5-phosphate + Iminoglycine + Thiocarboxy-[sulfur-carrier protein] => 2-[(2R,5Z)-2-Carboxy-4-methylthiazol-5(2H)-ylidene]ethyl phosphate. 1-Deoxy-D-xylulose 5-phosphate + Iminoglycine + Thiocarboxy-[sulfur-carrier protein] <=> 2-[(2R,5Z)-2-Carboxy-4-methylthiazol-5(2H)-ylidene]ethyl phosphate + Sulfur-carrier protein + 2 H2O (R10247, EC 2.8.1.10). Catalysed by thiazole synthase: Daro_3861.
5. 2-[(2R,5Z)-2-Carboxy-4-methylthiazol-5(2H)-ylidene]ethyl phosphate => 2-(2-Carboxy-4-methylthiazol-5-yl)ethyl phosphate. Reaction R09977. No gene is listed for this step.
6. New starting compound: Aminoimidazole ribotide => 4-Amino-2-methyl-5-(phosphooxymethyl)pyrimidine. Aminoimidazole ribotide + S-Adenosyl-L-methionine <=> 4-Amino-2-methyl-5-(phosphooxymethyl)pyrimidine + 5'-Deoxyadenosine + L-Methionine + Formate + CO (R03472, EC 4.1.99.17). Catalysed by phosphomethylpyrimidine synthase: Daro_3921.
7. 4-Amino-2-methyl-5-(phosphooxymethyl)pyrimidine => 4-Amino-5-hydroxymethyl-2-methylpyrimidine diphosphate. ATP + 4-Amino-2-methyl-5-(phosphooxymethyl)pyrimidine <=> ADP + 4-Amino-5-hydroxymethyl-2-methylpyrimidine diphosphate (R04509, EC 2.7.4.7). Catalysed by hydroxymethylpyrimidine/phosphomethylpyrimidine kinase: Daro_3900.
8. 4-Amino-5-hydroxymethyl-2-methylpyrimidine diphosphate + 2-(2-Carboxy-4-methylthiazol-5-yl)ethyl phosphate => Thiamin monophosphate. 4-Amino-5-hydroxymethyl-2-methylpyrimidine diphosphate + 2-(2-Carboxy-4-methylthiazol-5-yl)ethyl phosphate <=> Thiamin monophosphate + Diphosphate + CO2 (R10712, EC 2.5.1.3). Catalysed by thiamine-phosphate pyrophosphorylase: Daro_3901.
9. Thiamin monophosphate => Thiamin diphosphate. ATP + Thiamin monophosphate <=> ADP + Thiamin diphosphate (R00617, EC 2.7.4.16). Catalysed by thiamine-monophosphate kinase: Daro_3740.

## Reaction sequence 22 (genes listed for only part of it)
1. D-Erythrose 4-phosphate <=> 4-Phospho-D-erythronate. D-Erythrose 4-phosphate + NAD+ + H2O <=> 4-Phospho-D-erythronate + NADH + H+ (R01825, EC 1.2.1.72). Catalysed by D-erythrose 4-phosphate dehydrogenase: Daro_3593.
2. 4-Phospho-D-erythronate <=> 2-Oxo-3-hydroxy-4-phosphobutanoate. Reaction R04210. No gene is listed for this step.
3. 2-Oxo-3-hydroxy-4-phosphobutanoate <=> O-Phospho-4-hydroxy-L-threonine. O-Phospho-4-hydroxy-L-threonine + 2-Oxoglutarate <=> 2-Oxo-3-hydroxy-4-phosphobutanoate + L-Glutamate (R05085, EC 2.6.1.52). Catalysed by phosphoserine aminotransferase: Daro_0984, Daro_1231.
4. O-Phospho-4-hydroxy-L-threonine => 2-Amino-3-oxo-4-phosphonooxybutyrate. O-Phospho-4-hydroxy-L-threonine + NAD+ <=> 2-Amino-3-oxo-4-phosphonooxybutyrate + NADH + H+ (R05681, EC 1.1.1.262). Catalysed by 4-hydroxythreonine-4-phosphate dehydrogenase: Daro_3657.
5. 2-Amino-3-oxo-4-phosphonooxybutyrate => 3-Amino-2-oxopropyl phosphate. 2-Amino-3-oxo-4-phosphonooxybutyrate <=> 3-Amino-2-oxopropyl phosphate + CO2 (R07406, EC 1.1.1.262). Catalysed by 4-hydroxythreonine-4-phosphate dehydrogenase: Daro_3657.
6. 3-Amino-2-oxopropyl phosphate => Pyridoxine phosphate. 3-Amino-2-oxopropyl phosphate + 1-Deoxy-D-xylulose 5-phosphate <=> Pyridoxine phosphate + Orthophosphate + 2 H2O (R05838, EC 2.6.99.2). Catalysed by pyridoxine 5-phosphate synthase: Daro_2032.
7. Pyridoxine phosphate => Pyridoxal phosphate. Reaction R00278. No gene is listed for this step.

## Reaction sequence 23 (genes listed for only part of it)
1. Tetrahydrofolate => 5,10-Methylenetetrahydrofolate. 5,10-Methylenetetrahydrofolate + Glycine + H2O <=> Tetrahydrofolate + L-Serine (R00945, EC 2.1.2.1). Catalysed by glycine hydroxymethyltransferase: Daro_0603.
2. 5,10-Methylenetetrahydrofolate <=> 5,10-Methenyltetrahydrofolate. 5,10-Methylenetetrahydrofolate + NADP+ <=> 5,10-Methenyltetrahydrofolate + NADPH (R01220, EC 1.5.1.5). Catalysed by methylenetetrahydrofolate dehydrogenase (NADP+) / methenyltetrahydrofolate cyclohydrolase: Daro_0448.
3. 5,10-Methenyltetrahydrofolate <=> 10-Formyltetrahydrofolate. 5,10-Methenyltetrahydrofolate + H2O <=> 10-Formyltetrahydrofolate + H+ (R01655, EC 3.5.4.9). Catalysed by methylenetetrahydrofolate dehydrogenase (NADP+) / methenyltetrahydrofolate cyclohydrolase: Daro_0448.
4. 10-Formyltetrahydrofolate => Tetrahydrofolate. Reaction R00943. No gene is listed for this step.

## Further reactions
Coproporphyrin III => Fe-coproporphyrin III. Fe-coproporphyrin III + 2 H+ <=> Coproporphyrin III + Fe2+ (R11329, EC 4.99.1.9). Catalysed by protoporphyrin/coproporphyrin ferrochelatase: Daro_0929.
L-Formylkynurenine => L-Kynurenine. L-Formylkynurenine + H2O <=> Formate + L-Kynurenine (R01959, EC 3.5.1.9). Catalysed by arylformamidase: Daro_3444.
D-Glucose 1-phosphate => UDP-glucose. UTP + D-Glucose 1-phosphate <=> Diphosphate + UDP-glucose (R00289, EC 2.7.7.9). Catalysed by UTP--glucose-1-phosphate uridylyltransferase: Daro_1735.
UDP-glucose => UDP-glucuronate. UDP-glucose + H2O + 2 NAD+ <=> UDP-glucuronate + 2 NADH + 2 H+ (R00286, EC 1.1.1.22). Catalysed by UDPglucose 6-dehydrogenase: Daro_1284.
Thiamin monophosphate => Thiamine. Thiamin monophosphate + H2O <=> Thiamine + Orthophosphate (R02135, EC 3.1.3.1). Catalysed by alkaline phosphatase: Daro_3229.
(2R)-O-Phospho-3-sulfolactate => (2R)-3-Sulfolactate. (2R)-O-Phospho-3-sulfolactate + H2O <=> (2R)-3-Sulfolactate + Orthophosphate (R05789, EC 3.1.3.71). Catalysed by 2-phosphosulfolactate phosphatase: Daro_4162.
8-Amino-7-(carboxyamino)nonanoate => Dethiobiotin. 8-Amino-7-(carboxyamino)nonanoate + ATP <=> Dethiobiotin + ADP + Orthophosphate (R12934, EC 6.3.3.3). Catalysed by dethiobiotin synthetase: Daro_2900.
Siroheme => 12,18-Didecarboxysiroheme. Siroheme <=> 12,18-Didecarboxysiroheme + 2 CO2 (R12000, EC 4.1.1.111). Catalysed by siroheme decarboxylase: Daro_3267, Daro_3268, Daro_3269.
Chorismate => 4-Amino-4-deoxychorismate. Chorismate + L-Glutamine <=> 4-Amino-4-deoxychorismate + L-Glutamate (R01716, EC 2.6.1.85). Catalysed by para-aminobenzoate synthetase / 4-amino-4-deoxychorismate lyase: Daro_3087.
4-Amino-4-deoxychorismate => 4-Aminobenzoate. 4-Amino-4-deoxychorismate <=> 4-Aminobenzoate + Pyruvate (R05553, EC 4.1.3.38). Catalysed by para-aminobenzoate synthetase / 4-amino-4-deoxychorismate lyase: Daro_3087.
Phylloquinone => Phylloquinol. Phylloquinone + NADH + H+ <=> Phylloquinol + NAD+ (R03816, EC 1.6.5.2). Catalysed by NAD(P)H dehydrogenase (quinone): Daro_0554, Daro_3069.
Heme => Heme O. Heme + H2O + trans,trans-Farnesyl diphosphate <=> Heme O + Diphosphate (R07411, EC 2.5.1.141). Catalysed by heme o synthase: Daro_1463.
Heme O => Heme A. Heme O + H2O + 2 Acceptor <=> Heme A + 2 Reduced acceptor (R07412, EC 1.17.99.9). Catalysed by heme a synthase: Daro_1462.
GTP => 7,8-Dihydroneopterin 3'-triphosphate. GTP + H2O <=> 7,8-Dihydroneopterin 3'-triphosphate + Formate (R00424, EC 3.5.4.16). Catalysed by GTP cyclohydrolase IB: Daro_0489, Daro_3062.
7,8-Dihydroneopterin 3'-triphosphate => 6-Pyruvoyltetrahydropterin. 7,8-Dihydroneopterin 3'-triphosphate <=> 6-Pyruvoyltetrahydropterin + Triphosphate (R04286, EC 4.2.3.12). Catalysed by 6-pyruvoyltetrahydropterin/6-carboxytetrahydropterin synthase: Daro_0854.
4-Methyl-5-(2-phosphooxyethyl)thiazole + 4-Amino-5-hydroxymethyl-2-methylpyrimidine diphosphate => Thiamin monophosphate. 4-Amino-5-hydroxymethyl-2-methylpyrimidine diphosphate + 4-Methyl-5-(2-phosphooxyethyl)thiazole <=> Diphosphate + Thiamin monophosphate (R03223, EC 2.5.1.3). Catalysed by thiamine-phosphate pyrophosphorylase: Daro_3901.
Menaquinone => Menaquinol. Menaquinone + H+ + NADH <=> Menaquinol + NAD+ (R02964, EC 1.6.5.2). Catalysed by NAD(P)H dehydrogenase (quinone): Daro_0554, Daro_3069.
NAD+ => NADP+. ATP + NAD+ <=> ADP + NADP+ (R00104, EC 2.7.1.23). Catalysed by NAD+ kinase: Daro_0931.
Dihydrofolate <=> Folate. Dihydrofolate + NAD+ <=> Folate + NADH + H+ (R02235, EC 1.5.1.3). Catalysed by dihydrofolate reductase: Daro_0579, Daro_1541.
Folate => Tetrahydrofolate. Tetrahydrofolate + 2 NAD+ <=> Folate + 2 NADH + 2 H+ (R00937, EC 1.5.1.3). Catalysed by dihydrofolate reductase: Daro_0579, Daro_1541.
Tetrahydrofolate <=> THF-L-glutamate. ATP + Tetrahydrofolate + L-Glutamate <=> ADP + Orthophosphate + THF-L-glutamate (R00942, EC 6.3.2.17). Catalysed by dihydrofolate synthase / folylpolyglutamate synthase: Daro_0873.
Folate => Tetrahydrofolate. Tetrahydrofolate + 2 NADP+ <=> Folate + 2 NADPH + 2 H+ (R00940, EC 1.5.1.3). Catalysed by dihydrofolate reductase: Daro_0579, Daro_1541.
Dihydrofolate <=> Folate. Dihydrofolate + NADP+ <=> Folate + NADPH + H+ (R02236, EC 1.5.1.3). Catalysed by dihydrofolate reductase: Daro_0579, Daro_1541.
UDP-glucuronate <=> UDP-D-galacturonate (R01385, EC 5.1.3.6). Catalysed by UDP-glucuronate 4-epimerase: Daro_3930.
4-Amino-5-hydroxymethyl-2-methylpyrimidine => 4-Amino-2-methyl-5-(phosphooxymethyl)pyrimidine. ATP + 4-Amino-5-hydroxymethyl-2-methylpyrimidine <=> ADP + 4-Amino-2-methyl-5-(phosphooxymethyl)pyrimidine (R03471, EC 2.7.1.49). Catalysed by hydroxymethylpyrimidine/phosphomethylpyrimidine kinase: Daro_3900.
Enzyme N6-(dihydrolipoyl)lysine <=> Enzyme N6-(lipoyl)lysine. Enzyme N6-(dihydrolipoyl)lysine + NAD+ <=> Enzyme N6-(lipoyl)lysine + NADH + H+ (R07618, EC 1.8.1.4). Catalysed by dihydrolipoyl dehydrogenase: Daro_0440, Daro_2857.
L-Methionine => S-Adenosyl-L-methionine. Orthophosphate + Diphosphate + S-Adenosyl-L-methionine <=> ATP + L-Methionine + H2O (R00177, EC 2.5.1.6). Catalysed by S-adenosylmethionine synthetase: Daro_0188.
Cob(I)alamin => Cobamide coenzyme. ATP + Cob(I)alamin <=> Triphosphate + Cobamide coenzyme (R01492, EC 2.5.1.17). Catalysed by cob(I)alamin adenosyltransferase: Daro_3318; cob(I)alamin adenosyltransferase: Daro_4033.
L-Cysteine => [Enzyme]-S-sulfanylcysteine. [Enzyme]-cysteine + L-Cysteine <=> [Enzyme]-S-sulfanylcysteine + L-Alanine (R07460, EC 2.8.1.7). Catalysed by cysteine desulfurase: Daro_1515, Daro_1949, Daro_1950.
Reduced FMN => Dimethylbenzimidazole. Reduced FMN + Oxygen <=> Dimethylbenzimidazole + D-Erythrose 4-phosphate + H2O (R09083, EC 1.13.11.79). Catalysed by 5,6-dimethylbenzimidazole synthase: Daro_0141.
7,8-Dihydrobiopterin => Tetrahydrobiopterin. Tetrahydrobiopterin + NADP+ <=> 7,8-Dihydrobiopterin + NADPH + H+ (R11765, EC 1.5.1.3). Catalysed by dihydrofolate reductase: Daro_0579, Daro_1541.
THF-polyglutamate <=> THF-polyglutamate. ATP + THF-polyglutamate(n) + L-Glutamate <=> ADP + Orthophosphate + THF-polyglutamate(n+1) (R04241, EC 6.3.2.17). Catalysed by dihydrofolate synthase / folylpolyglutamate synthase: Daro_0873.

## Other genes on the map
Daro_0107: conserved hypothetical protein [K24843]

Name of this pathway: Biosynthesis of cofactors - Dechloromonas aromatica
KEGG pathway dar01240

## Modules complete in this genome
Tetrahydrofolate biosynthesis, GTP => THF (M00126)
Adenine ribonucleotide biosynthesis, IMP => ADP,ATP (M00049)
Pyrimidine ribonucleotide biosynthesis, UMP => UDP/UTP,CDP/CTP (M00052)
NAD biosynthesis, aspartate => quinolinate => NAD (M00115)
Ubiquinone biosynthesis, prokaryotes, chorismate (+ polyprenyl-PP) => ubiquinol (M00117)
Glutathione biosynthesis, glutamate => glutathione (M00118)
Pantothenate biosynthesis, valine/L-aspartate => pantothenate (M00119)
Coenzyme A biosynthesis, pantothenate => CoA (M00120)
Heme biosynthesis, plants and bacteria, glutamate => heme (M00121)
Cobalamin biosynthesis, cobyrinate a,c-diamide => cobalamin (M00122)
Biotin biosynthesis, pimeloyl-ACP/CoA => biotin (M00123)
Pimeloyl-ACP biosynthesis, BioC-BioH pathway, malonyl-ACP => pimeloyl-ACP (M00572)
Lipoic acid biosynthesis, plants and bacteria, octanoyl-ACP => dihydrolipoyl-E2/H (M00881)
Molybdenum cofactor biosynthesis, GTP => molybdenum cofactor (M00880)
Ubiquinone biosynthesis, O2-independent, prokaryotes, chorismate (+ polyprenyl-PP) => ubiquinol (M00989)
